blankName (saracardoso/Metabolic_Models), a genome-scale metabolic model of Homo sapiens: subsystems with one or two reactions

Fatty acid desaturation (odd-chain)
1. MAR02288, EC 1.14.19.1
   H+ + heptadecanoyl-CoA + NADPH + O2 -> (10Z)-heptadecenoyl-CoA + 2 H2O + NADP+  (cytosol)
   Genes: SCD or SCD5 Closed in the default model.
2. MAR02289, EC 1.14.19.1
   H+ + heptadecanoyl-CoA + NADPH + O2 -> 9-heptadecenoyl-CoA + 2 H2O + NADP+  (cytosol)
   Genes: SCD or SCD5 Closed in the default model.

Lipoic acid metabolism
1. MAR06397, EC 1.8.1.4
   H+ + lipoic acid + NADH -> dihydrolipoate + NAD+  (cytosol)
   Genes: DLD Closed in the default model.

Beta oxidation of odd-chain fatty acids (peroxisomal)
1. MAR03056
   10 CoA + 10 H2O + 10 NAD+ + 10 O2 + tricosanoyl-CoA -> 10 acetyl-CoA + 10 H+ + 10 H2O2 + 10 NADH + propanoyl-CoA  (peroxisome)
   Evidence: PMID 16756494

Urea cycle
1. Carbon-Dioxide:Ammonia Ligase (ADP-Forming, Carbamate-Phosphorylating) (MAR02006), EC 6.3.4.16
   2 ATP + CO2 + H2O + NH4+ -> 2 ADP + carbamoyl-phosphate + 3 H+ + Pi  (mitochondria)
   Genes: CPS1
   Evidence: PMID 15897806, 175068, 2893372, 3886433, 4347313, 7248316
2. RE0691C (MAR02527)
   4-aminobutanal <-> 1-pyrroline + H2O  (cytosol)
   Evidence: PMID 10047787, 7040832

Vitamin C metabolism
1. RE2898C (MAR03265), EC 1.1.1.188
   monodehydroascorbate -> dehydroascorbic acid + H+  (cytosol)
   Evidence: PMID 11160563 Closed in the default model.

Vitamin B2 metabolism
1. FAD Diphosphatase (MAR08968)
   FAD + H2O -> AMP + 2 H+ + FMN  (extracellular)
   Genes: ENPP1

CoA catabolism
1. Lysosomal Acid Phosphorylase (CoA) (MAR08978)
   H2O + CoA -> Pi + dephospho-CoA  (extracellular) Closed in the default model.

Hippurate metabolism
1. Benzoyl Coenzyme A Formation (MAR10457)
   ATP + CoA + benzoate -> AMP + PPi + Benzoyl Coenzyme A  (mitochondria)
   Evidence: PMID 20849615, 23342949 Closed in the default model.
2. Hippurate (Benzoylglycinate) Formation (MAR10458)
   glycine + Benzoyl Coenzyme A -> CoA + H+ + hippurate  (mitochondria)
   Evidence: PMID 20849615, 23342949 Closed in the default model.